One subsystem of KBase model GCF_000186265.1, a genome-scale metabolic model of Cellulophaga algicola DSM 14237: 3 reactions and 6 genes.
The model file names no subsystems; reactions are grouped by the subsystem or pathway that their identifiers have in BiGG, VMH, KEGG or MetaCyc, so a group may be only a fragment of its pathway.

- 3 NADH + 5 H+ + Nitrite => 2 H2O + 3 NAD + NH3 in the cytosol. ammonium-hydroxide:NADP+ oxidoreductase (EC 1.6.6.-, 1.7.1.15, 1.7.1.4), encoded by CELAL_RS04690 or (CELAL_RS06770 and CELAL_RS06715 and CELAL_RS06765).
- H+ + H2CO3 <=> H2O + CO2 in the cytosol. carbonate hydro-lyase (carbon-dioxide-forming) (EC 4.2.1.1), encoded by CELAL_RS06215 and CELAL_RS06220. KEGG R00132.
- 3 NADPH + 5 H+ + Nitrite => 2 H2O + 3 NADP + NH3 in the cytosol. Nitrite reductase (NAD(P)H) (EC 1.7.1.4), encoded by (CELAL_RS06770 and CELAL_RS06765) or CELAL_RS04690.

Subsystem: Nitrogen metabolism